Rhamnolipid Biosynthesis RL(12:0(3-OH)/16:1(3-OH,9Z)) (PW123724)

Organism: Pseudomonas aeruginosa
Category: Metabolic

Summary:
Rhamnolipids (RL) consist of a fatty acyl moiety composed of a 3-(3-hydroxyalkanoyloxy)alkaloid acid (HAA) and a sugar moiety composed of one or two rhamnose sugars. Rhamnolipids function as surfactants and virulence factors and are involved in biofilm formation and cell motility. The rhamnose sugar component is produced via the dTDP-L-rhamnose biosynthetic pathway which forms dTDP-L-rhamnose from glucose 6-phosphate (G6P) in five steps. First, glucose 6-phosphate is converted into glucose 1-phosphate (G1P) via the enzyme phosphoglucomutase (AlgC). Second, glucose 1-phosphate is converted into dTDP-D-glucose via the enzyme glucose-1-phosphate thymidylyltransferase (RmlA). Third, dTDP-D-glucose is converted into dTDP-4-dehydro-6-deoxy-D-glucose via the enzyme dTDP-glucose 4,6-dehydratase (RmlB). Fourth, dTDP-4-dehydro-6-deoxy-D-glucose is converted into dTDP-4-dehydro-L-rhamnose via the enzyme dTDP-4-dehydrorhamnose 3,5-epimerase (RmlC). Fifth, dTDP-4-dehydro-L-rhamnose is converted into dTDP-L-rhamnose via the enzyme dTDP-4-dehydrorhamnose reductase (RmlD). The HAA component is synthesized from 3-hydroxyacyl-[acyl-carrier protein] diverted from fatty acid biosynthesis via the enzyme 3-(3-hydroxydecanoyloxy)decanoate synthase (RhIA). The final step in rhamnolipid biosynthesis is the formation of the glycosidic link between the rhamnose sugar component and the HAA component. This is accomplished by two rhamnosyltransferases (RhlB and RhlC) which catalyze sequential glycosyl transfer reactions to first form mono-rhamnolipids (via RhIB) and then di-rhamnolipids (via RhIC). RHlA, RHlB, and RHlC are associated with the inner membrane.

Reactions among these elements:
1. 2 (3R)-3-Hydroxyacyl-[acyl-carrier protein]  + Water => HAA(12:0(3-OH)/16:1(3-OH,9Z)) + Hydrogen Ion + 2 [Acyl-carrier protein]; enzyme: Rhamnosyltransferase subunit A (rhlA)
2. Glucose 6-phosphate <=> Glucose 1-phosphate; enzyme: Phosphomannomutase/phosphoglucomutase (algC)
3. Thymidine 5'-triphosphate + Glucose 1-phosphate => dTDP-D-glucose + Pyrophosphate; enzyme: Glucose-1-phosphate thymidylyltransferase
4. dTDP-D-glucose => dTDP-4-dehydro-6-deoxy-D-glucose + Water; enzyme: dTDP-glucose 4,6-dehydratase
5. dTDP-4-dehydro-6-deoxy-D-glucose <=> dTDP-4-dehydro-β-L-rhamnose; enzyme: dTDP-4-dehydrorhamnose 3,5-epimerase (rmlC)
6. dTDP-4-dehydro-β-L-rhamnose + NADPH + Hydrogen Ion => NADP + dTDP-β-L-rhamnose; enzyme: dTDP-4-Dehydrorhamnose reductase, dTDP-4-dehydrorhamnose reductase

Proteins:
Phosphomannomutase/phosphoglucomutase (algC, P26276); dTDP-4-dehydrorhamnose 3,5-epimerase (rmlC, Q7AYQ8); dTDP-4-dehydrorhamnose 3,5-epimerase (rmlC, Q9HU21); 3-(3-Hydroxydecanoyloxy)decanoate synthase (rhlA, Q51559); Glucose-1-phosphate thymidylyltransferase; dTDP-glucose 4,6-dehydratase; dTDP-4-dehydrorhamnose reductase; Rhamnosyltransferase chain B; Rhamnosyltransferase 2

Genes in the diagram:
rmlA, rmlB, rmlD, rhlB, rhlC

Metabolites:
(3R)-3-Hydroxyacyl-[acyl-carrier protein] ; [ACP]; [Acyl-carrier protein]; diRL(12:0(3-OH)/16:1(3-OH,9Z)); dTDP-4-dehydro-6-deoxy-D-glucose; dTDP-4-dehydro-β-L-rhamnose; dTDP-D-glucose; dTDP-β-L-rhamnose; Fatty acid; Glucose 1-phosphate; Glucose 6-phosphate; HAA(12:0(3-OH)/16:1(3-OH,9Z)); Hydrogen Ion; Magnesium; monoRL(12:0(3-OH)/16:1(3-OH,9Z)); NAD; NADP; NADPH; Pyrophosphate; Thymidine 5'-triphosphate; Water

References:
PMID 16160828, PMID 10521708, PMID 30919102